Cardiolipin Biosynthesis CL(i-13:0/19:0/20:0/24:0) (SMP0328076)

Organism: Mus musculus
Category: Metabolite Pathway / Metabolic

Description
Cardiolipin (CL) is an important component of the inner mitochondrial membrane where it constitutes about 20% of the total lipid composition. It is essential for the optimal function of numerous enzymes that are involved in mitochondrial energy metabolism (Wikipedia). Cardiolipin biosynthesis occurs mainly in the mitochondria, but there also exists an alternative synthesis route for CDP-diacylglycerol that takes place in the endoplasmic reticulum. This second route may supplement this pathway. All membrane-localized enzymes are coloured dark green in the image. First, dihydroxyacetone phosphate (or glycerone phosphate) from glycolysis is used by the cytosolic enzyme glycerol-3-phosphate dehydrogenase [NAD(+)] to synthesize sn-glycerol 3-phosphate. Second, the mitochondrial outer membrane enzyme glycerol-3-phosphate acyltransferase esterifies an acyl-group to the sn-1 position of sn-glycerol 3-phosphate to form 1-acyl-sn-glycerol 3-phosphate (lysophosphatidic acid or LPA). Third, the enzyme 1-acyl-sn-glycerol-3-phosphate acyltransferase converts LPA into phosphatidic acid (PA or 1,2-diacyl-sn-glycerol 3-phosphate) by esterifying an acyl-group to the sn-2 position of the glycerol backbone. PA is then transferred to the inner mitochondrial membrane to continue cardiolipin synthesis. Fourth, magnesium-dependent phosphatidate cytidylyltransferase catalyzes the conversion of PA into CDP-diacylglycerol. Fifth, CDP-diacylglycerol--glycerol-3-phosphate 3-phosphatidyltransferase synthesizes phosphatidylglycerophosphate (PGP). Sixth, phosphatidylglycerophosphatase and protein-tyrosine phosphatase dephosphorylates PGP to form phosphatidylglycerol (PG). Last, cardiolipin synthase catalyzes the synthesis of cardiolipin by transferring a phosphatidyl group from a second CDP-diacylglycerol to PG. It requires a divalent metal cation cofactor.

References
PMID 3027100, PMID 3755721, PMID 3015943, PMID 1721057, PMID 16682971, PMID 16141072